Pseudomonas_E_qingdaonensis_S5_bc5_testmultiplegenomes (TheMEMOLab/SalmonMicrobialGenomeAtlas_SMGA): Alanine, aspartate and glutamate metabolism
Organism: an organism or community that the file does not name
19 reactions and 83 genes.
The model file names no subsystems; reactions are grouped by the subsystem or pathway that their identifiers have in BiGG, VMH, KEGG or MetaCyc, so a group may be only a fragment of its pathway.

1. Carbon dioxide ammonia ligase ADP forming carbamate phosphorylating, EC 6.3.4.16, 6.3.4.16-
   2 ATP + H2O + CO2 + Ammonium -> 3 H+ + 2 ADP + Phosphate + Carbamoyl phosphate  (cytosol)
   Genes: Pseudomonas_E_qingdaonensis_S5_bc5__testmultiplegenomes.RAST.CDS.480 or Pseudomonas_E_qingdaonensis_S5_bc5__testmultiplegenomes.RAST.CDS.481

2. S 1 pyrroline 5 carboxylate NADP plus oxidoreductase, EC 1.5.1.12
   2 H2O + NADP+ + 1-Pyrroline-5-carboxylate <-> H+ + NADPH + L-Glutamate  (cytosol)
   Genes: Pseudomonas_E_qingdaonensis_S5_bc5__testmultiplegenomes.RAST.CDS.5810 or Pseudomonas_E_qingdaonensis_S5_bc5__testmultiplegenomes.RAST.CDS.5812 or Pseudomonas_E_qingdaonensis_S5_bc5__testmultiplegenomes.RAST.CDS.5811

3. L Glutamate NADP plus oxidoreductase transaminating, EC 1.4.1.13
   NADP+ + 2 L-Glutamate <-> H+ + NADPH + 2-Oxoglutarate + L-Glutamine  (cytosol)
   Genes: Pseudomonas_E_qingdaonensis_S5_bc5__testmultiplegenomes.RAST.CDS.4781 and (Pseudomonas_E_qingdaonensis_S5_bc5__testmultiplegenomes.RAST.CDS.1949 or Pseudomonas_E_qingdaonensis_S5_bc5__testmultiplegenomes.RAST.CDS.4784 or Pseudomonas_E_qingdaonensis_S5_bc5__testmultiplegenomes.RAST.CDS.1807 or Pseudomonas_E_qingdaonensis_S5_bc5__testmultiplegenomes.RAST.CDS.3960 or Pseudomonas_E_qingdaonensis_S5_bc5__testmultiplegenomes.RAST.CDS.1248 or Pseudomonas_E_qingdaonensis_S5_bc5__testmultiplegenomes.RAST.CDS.4485 or Pseudomonas_E_qingdaonensis_S5_bc5__testmultiplegenomes.RAST.CDS.1806 or Pseudomonas_E_qingdaonensis_S5_bc5__testmultiplegenomes.RAST.CDS.3571 or Pseudomonas_E_qingdaonensis_S5_bc5__testmultiplegenomes.RAST.CDS.1316 or Pseudomonas_E_qingdaonensis_S5_bc5__testmultiplegenomes.RAST.CDS.3927 or Pseudomonas_E_qingdaonensis_S5_bc5__testmultiplegenomes.RAST.CDS.1950 or Pseudomonas_E_qingdaonensis_S5_bc5__testmultiplegenomes.RAST.CDS.4783)

4. L glutamate NAD plus oxidoreductase deaminating, EC 1.4.1.2, 1.4.1.3, 1.4.1.4
   H2O + NAD+ + L-Glutamate <-> H+ + Ammonium + NADH + 2-Oxoglutarate  (cytosol)
   Genes: Pseudomonas_E_qingdaonensis_S5_bc5__testmultiplegenomes.RAST.CDS.3226 or Pseudomonas_E_qingdaonensis_S5_bc5__testmultiplegenomes.RAST.CDS.3224 or Pseudomonas_E_qingdaonensis_S5_bc5__testmultiplegenomes.RAST.CDS.3225

5. L Glutamate NADP plus oxidoreductase deaminating, EC 1.4.1.3, 1.4.1.4
   H2O + NADP+ + L-Glutamate <-> H+ + Ammonium + NADPH + 2-Oxoglutarate  (cytosol)
   Genes: (Pseudomonas_E_qingdaonensis_S5_bc5__testmultiplegenomes.RAST.CDS.1248 or Pseudomonas_E_qingdaonensis_S5_bc5__testmultiplegenomes.RAST.CDS.3960 or Pseudomonas_E_qingdaonensis_S5_bc5__testmultiplegenomes.RAST.CDS.4784 or Pseudomonas_E_qingdaonensis_S5_bc5__testmultiplegenomes.RAST.CDS.1807 or Pseudomonas_E_qingdaonensis_S5_bc5__testmultiplegenomes.RAST.CDS.1949 or Pseudomonas_E_qingdaonensis_S5_bc5__testmultiplegenomes.RAST.CDS.4485 or Pseudomonas_E_qingdaonensis_S5_bc5__testmultiplegenomes.RAST.CDS.1316 or Pseudomonas_E_qingdaonensis_S5_bc5__testmultiplegenomes.RAST.CDS.3571 or Pseudomonas_E_qingdaonensis_S5_bc5__testmultiplegenomes.RAST.CDS.1806 or Pseudomonas_E_qingdaonensis_S5_bc5__testmultiplegenomes.RAST.CDS.4783 or Pseudomonas_E_qingdaonensis_S5_bc5__testmultiplegenomes.RAST.CDS.1950 or Pseudomonas_E_qingdaonensis_S5_bc5__testmultiplegenomes.RAST.CDS.3927) or Pseudomonas_E_qingdaonensis_S5_bc5__testmultiplegenomes.RAST.CDS.4781 or Pseudomonas_E_qingdaonensis_S5_bc5__testmultiplegenomes.RAST.CDS.6169

6. L Alanine 2 oxoglutarate aminotransferase, EC 2.6.1.2
   2-Oxoglutarate + L-Alanine <-> Pyruvate + L-Glutamate  (cytosol)
   Genes: Pseudomonas_E_qingdaonensis_S5_bc5__testmultiplegenomes.RAST.CDS.27 or Pseudomonas_E_qingdaonensis_S5_bc5__testmultiplegenomes.RAST.CDS.3385

7. L Glutamate ammonia ligase ADP forming, EC 6.3.1.2
   ATP + Ammonium + L-Glutamate -> H+ + ADP + Phosphate + L-Glutamine  (cytosol)
   Genes: Pseudomonas_E_qingdaonensis_S5_bc5__testmultiplegenomes.RAST.CDS.5682 or (Pseudomonas_E_qingdaonensis_S5_bc5__testmultiplegenomes.RAST.CDS.5055 or Pseudomonas_E_qingdaonensis_S5_bc5__testmultiplegenomes.RAST.CDS.877 or Pseudomonas_E_qingdaonensis_S5_bc5__testmultiplegenomes.RAST.CDS.876 or Pseudomonas_E_qingdaonensis_S5_bc5__testmultiplegenomes.RAST.CDS.2876 or Pseudomonas_E_qingdaonensis_S5_bc5__testmultiplegenomes.RAST.CDS.2877 or Pseudomonas_E_qingdaonensis_S5_bc5__testmultiplegenomes.RAST.CDS.4903 or Pseudomonas_E_qingdaonensis_S5_bc5__testmultiplegenomes.RAST.CDS.4902 or Pseudomonas_E_qingdaonensis_S5_bc5__testmultiplegenomes.RAST.CDS.878 or Pseudomonas_E_qingdaonensis_S5_bc5__testmultiplegenomes.RAST.CDS.4900 or Pseudomonas_E_qingdaonensis_S5_bc5__testmultiplegenomes.RAST.CDS.754)

8. L Glutamine amidohydrolase, EC 3.5.1.2, 3.5.1.38, 6.3.5.4
   H2O + L-Glutamine -> Ammonium + L-Glutamate  (cytosol)
   Genes: (Pseudomonas_E_qingdaonensis_S5_bc5__testmultiplegenomes.RAST.CDS.4282 or Pseudomonas_E_qingdaonensis_S5_bc5__testmultiplegenomes.RAST.CDS.4281) or (Pseudomonas_E_qingdaonensis_S5_bc5__testmultiplegenomes.RAST.CDS.4284 or Pseudomonas_E_qingdaonensis_S5_bc5__testmultiplegenomes.RAST.CDS.4283)

9. L Aspartate 2 oxoglutarate aminotransferase, EC 2.6.1.1
   2-Oxoglutarate + L-Aspartate <-> L-Glutamate + Oxaloacetate  (cytosol)
   Genes: (Pseudomonas_E_qingdaonensis_S5_bc5__testmultiplegenomes.RAST.CDS.3325 or Pseudomonas_E_qingdaonensis_S5_bc5__testmultiplegenomes.RAST.CDS.2219 or Pseudomonas_E_qingdaonensis_S5_bc5__testmultiplegenomes.RAST.CDS.3324) or (Pseudomonas_E_qingdaonensis_S5_bc5__testmultiplegenomes.RAST.CDS.830 or Pseudomonas_E_qingdaonensis_S5_bc5__testmultiplegenomes.RAST.CDS.5115 or Pseudomonas_E_qingdaonensis_S5_bc5__testmultiplegenomes.RAST.CDS.2316 or Pseudomonas_E_qingdaonensis_S5_bc5__testmultiplegenomes.RAST.CDS.5116 or Pseudomonas_E_qingdaonensis_S5_bc5__testmultiplegenomes.RAST.CDS.2443 or Pseudomonas_E_qingdaonensis_S5_bc5__testmultiplegenomes.RAST.CDS.2318 or Pseudomonas_E_qingdaonensis_S5_bc5__testmultiplegenomes.RAST.CDS.1492 or Pseudomonas_E_qingdaonensis_S5_bc5__testmultiplegenomes.RAST.CDS.1621 or Pseudomonas_E_qingdaonensis_S5_bc5__testmultiplegenomes.RAST.CDS.3024 or Pseudomonas_E_qingdaonensis_S5_bc5__testmultiplegenomes.RAST.CDS.1620 or Pseudomonas_E_qingdaonensis_S5_bc5__testmultiplegenomes.RAST.CDS.1485 or Pseudomonas_E_qingdaonensis_S5_bc5__testmultiplegenomes.RAST.CDS.741 or Pseudomonas_E_qingdaonensis_S5_bc5__testmultiplegenomes.RAST.CDS.3023 or Pseudomonas_E_qingdaonensis_S5_bc5__testmultiplegenomes.RAST.CDS.5463 or Pseudomonas_E_qingdaonensis_S5_bc5__testmultiplegenomes.RAST.CDS.2414 or Pseudomonas_E_qingdaonensis_S5_bc5__testmultiplegenomes.RAST.CDS.1696 or Pseudomonas_E_qingdaonensis_S5_bc5__testmultiplegenomes.RAST.CDS.2317)

10. L glutamine D fructose 6 phosphate isomerase deaminating, EC 2.6.1.16
   L-Glutamine + D-Fructose 6-phosphate <-> L-Glutamate + D-Glucosamine 6-phosphate  (cytosol)
   Genes: Pseudomonas_E_qingdaonensis_S5_bc5__testmultiplegenomes.RAST.CDS.5189 or Pseudomonas_E_qingdaonensis_S5_bc5__testmultiplegenomes.RAST.CDS.5190

11. 4 aminobutanoate 2 oxoglutarate aminotransferase, EC 2.6.1.19
   2-Oxoglutarate + 4-Aminobutanoate <-> L-Glutamate + Succinic semialdehyde  (cytosol)
   Genes: Pseudomonas_E_qingdaonensis_S5_bc5__testmultiplegenomes.RAST.CDS.2526 or Pseudomonas_E_qingdaonensis_S5_bc5__testmultiplegenomes.RAST.CDS.5478 or Pseudomonas_E_qingdaonensis_S5_bc5__testmultiplegenomes.RAST.CDS.2527 or Pseudomonas_E_qingdaonensis_S5_bc5__testmultiplegenomes.RAST.CDS.5479 or Pseudomonas_E_qingdaonensis_S5_bc5__testmultiplegenomes.RAST.CDS.1925 or Pseudomonas_E_qingdaonensis_S5_bc5__testmultiplegenomes.RAST.CDS.5480

12. Succinate semialdehyde NAD plus oxidoreductase, EC 1.2.1.16, 1.2.1.24
   H2O + NAD+ + Succinic semialdehyde -> 2 H+ + NADH + Succinate  (cytosol)
   Genes: Pseudomonas_E_qingdaonensis_S5_bc5__testmultiplegenomes.RAST.CDS.1929

13. Succinate semialdehyde NADP plus oxidoreductase, EC 1.2.1.16, 1.2.1.79
   H2O + NADP+ + Succinic semialdehyde -> 2 H+ + NADPH + Succinate  (cytosol)
   Genes: Pseudomonas_E_qingdaonensis_S5_bc5__testmultiplegenomes.RAST.CDS.1754 or Pseudomonas_E_qingdaonensis_S5_bc5__testmultiplegenomes.RAST.CDS.1626 or Pseudomonas_E_qingdaonensis_S5_bc5__testmultiplegenomes.RAST.CDS.1926 or Pseudomonas_E_qingdaonensis_S5_bc5__testmultiplegenomes.RAST.CDS.1753 or Pseudomonas_E_qingdaonensis_S5_bc5__testmultiplegenomes.RAST.CDS.5477

14. L aspartate L glutamine amido ligase AMP forming, EC 6.3.5.4
   ATP + H2O + L-Glutamine + L-Aspartate -> 2 H+ + Diphosphate + AMP + L-Glutamate + L-Asparagine  (cytosol)
   Genes: Pseudomonas_E_qingdaonensis_S5_bc5__testmultiplegenomes.RAST.CDS.3499 or Pseudomonas_E_qingdaonensis_S5_bc5__testmultiplegenomes.RAST.CDS.3374

15. L Asparagine amidohydrolase, EC 3.5.1.1, 3.5.1.38
   H2O + L-Asparagine -> Ammonium + L-Aspartate  (cytosol)
   Genes: Pseudomonas_E_qingdaonensis_S5_bc5__testmultiplegenomes.RAST.CDS.3017 or (Pseudomonas_E_qingdaonensis_S5_bc5__testmultiplegenomes.RAST.CDS.5111 or Pseudomonas_E_qingdaonensis_S5_bc5__testmultiplegenomes.RAST.CDS.4498 or Pseudomonas_E_qingdaonensis_S5_bc5__testmultiplegenomes.RAST.CDS.5112)

16. L Aspartic acid oxygen oxidoreductase deaminating, EC 1.4.3.16, 1.4.3.2
   H2O + O2 + L-Aspartate -> Ammonium + Hydrogen peroxide + Oxaloacetate  (cytosol)
   Genes: Pseudomonas_E_qingdaonensis_S5_bc5__testmultiplegenomes.RAST.CDS.3825

17. L Aspartate ammonia lyase, EC 3.5.1.38, 4.3.1.1
   L-Aspartate <-> Ammonium + Fumarate  (cytosol)
   Genes: Pseudomonas_E_qingdaonensis_S5_bc5__testmultiplegenomes.RAST.CDS.5109

18. 2 Nomega L argininosuccinate arginine lyase fumarate forming, EC 4.3.2.1
   N(omega)-(L-Arginino)succinate <-> Fumarate + L-Arginine  (cytosol)
   Genes: Pseudomonas_E_qingdaonensis_S5_bc5__testmultiplegenomes.RAST.CDS.4971

19. L Citrulline L aspartate ligase AMP forming, EC 6.3.4.5
   ATP + L-Aspartate + L-Citrulline -> 2 H+ + Diphosphate + AMP + N(omega)-(L-Arginino)succinate  (cytosol)
   Genes: Pseudomonas_E_qingdaonensis_S5_bc5__testmultiplegenomes.RAST.CDS.3745